Pathway: Metabolic pathways - Streptomyces violascens (part 8 of 9)
KEGG pathway svio01100
Organism: Streptomyces violascens (Prokaryotes > Bacteria > Actinomycetota > Streptomyces)
Derived from the reference map by orthology, which does not show that the pathway is active here.

Further reactions
Cellodextrin <=> Cellobiose (R11308, EC 3.2.1.4, 3.2.1.91). Catalysed by endoglucanase: HWN34_07780, HWN34_09420; cellulose 1,4-beta-cellobiosidase: HWN34_11665.
beta-D-Glucoside <=> D-Glucose. beta-D-Glucoside + H2O <=> D-Glucose + ROH (R03527, EC 3.2.1.21). Catalysed by beta-glucosidase: HWN34_00275, HWN34_00560, HWN34_22770; beta-glucosidase: HWN34_10550, HWN34_19700, HWN34_21070, HWN34_28290.
D-Glucuronolactone <=> D-Glucarate. D-Glucuronolactone + NAD+ + 2 H2O <=> D-Glucarate + NADH + H+ (R02957, EC 1.2.1.3). Catalysed by aldehyde dehydrogenase (NAD+): HWN34_17415, HWN34_20255.
D-Glucarate <=> 5-Dehydro-4-deoxy-D-glucarate. D-Glucarate <=> 5-Dehydro-4-deoxy-D-glucarate + H2O (R02752, EC 4.2.1.40). Catalysed by glucarate dehydratase: HWN34_00485.
5-Dehydro-4-deoxy-D-glucarate <=> 2,5-Dioxopentanoate. 5-Dehydro-4-deoxy-D-glucarate <=> 2,5-Dioxopentanoate + H2O + CO2 (R02279, EC 4.2.1.41). Catalysed by 5-dehydro-4-deoxyglucarate dehydratase: kdgD (HWN34_29345).
D-Glucarate <=> 2-Dehydro-3-deoxy-D-glucarate. D-Glucarate <=> 2-Dehydro-3-deoxy-D-glucarate + H2O (R08056, EC 4.2.1.40). Catalysed by glucarate dehydratase: HWN34_00485.
L-Arabinose <=> L-Ribulose (R01761, EC 5.3.1.4). Catalysed by L-arabinose isomerase: araA (HWN34_16935).
O-Succinyl-L-homoserine <=> 2-Oxobutanoate. O-Succinyl-L-homoserine + H2O <=> 2-Oxobutanoate + Succinate + Ammonia (R00999, EC 2.5.1.48). Catalysed by cystathionine gamma-synthase: HWN34_20400.
O-Succinyl-L-homoserine <=> L-Homocysteine. O-Succinyl-L-homoserine + Hydrogen sulfide <=> L-Homocysteine + Succinate (R01288, EC 2.5.1.48). Catalysed by cystathionine gamma-synthase: HWN34_20400.
Indole-3-acetaldehyde <=> Indole-3-acetate. Indole-3-acetaldehyde + NAD+ + H2O <=> Indole-3-acetate + NADH + H+ (R02678, EC 1.2.1.3). Catalysed by aldehyde dehydrogenase (NAD+): HWN34_17415, HWN34_20255.
(Indol-3-yl)acetamide <=> Indole-3-acetate. (Indol-3-yl)acetamide + H2O <=> Indole-3-acetate + Ammonia (R03096, EC 3.5.1.4). Catalysed by amidase: HWN34_04985, HWN34_10805, HWN34_27680.
3-Indoleacetonitrile <=> Indole-3-acetate. 3-Indoleacetonitrile + 2 H2O <=> Indole-3-acetate + Ammonia (R03093, EC 3.5.5.1). Catalysed by nitrilase: HWN34_07540.
Benzoyl-CoA <=> 4-Hydroxybenzoyl-CoA. 4-Hydroxybenzoyl-CoA + Reduced ferredoxin <=> Benzoyl-CoA + Oxidized ferredoxin + H2O (R05316, EC 1.1.7.1). Catalysed by 4-hydroxybenzoyl-CoA reductase subunit beta: HWN34_02715.
Phenylacetyl-CoA <=> Phenylacetic acid. Phenylacetyl-CoA + H2O <=> Phenylacetic acid + CoA (R09840, EC 3.1.2.-). Catalysed by acyl-CoA thioesterase: paaI (HWN34_11480).
L-Formylkynurenine <=> Formylanthranilate. L-Formylkynurenine + H2O <=> Formylanthranilate + L-Alanine (R03936, EC 3.7.1.3). Catalysed by kynureninase: kynU.
Anthranilate <=> L-Kynurenine. L-Kynurenine + H2O <=> Anthranilate + L-Alanine (R00987, EC 3.7.1.3). Catalysed by kynureninase: kynU.
3-Hydroxyanthranilate <=> Cinnavalininate. 2 3-Hydroxyanthranilate + 4 Oxygen <=> Cinnavalininate + 2 Superoxide + 2 Hydrogen peroxide + 2 H+ (R02670, EC 1.11.1.6). Catalysed by catalase: HWN34_03905, HWN34_08645, HWN34_10415, HWN34_20860, HWN34_22680.
Nicotinate D-ribonucleotide <=> Nicotinate. Nicotinate D-ribonucleotide + Diphosphate + ADP + Orthophosphate <=> Nicotinate + 5-Phospho-alpha-D-ribose 1-diphosphate + ATP + H2O + H+ (R01724, EC 6.3.4.21). Catalysed by nicotinate phosphoribosyltransferase: HWN34_09650.
Nicotinate <=> Nicotinamide. Nicotinamide + H2O <=> Nicotinate + Ammonia (R01268, EC 3.5.1.19). Catalysed by nicotinamidase/pyrazinamidase: HWN34_09655.
Nicotinate D-ribonucleotide <=> Deamino-NAD+. Deamino-NAD+ + H2O <=> AMP + Nicotinate D-ribonucleotide (R03004, EC 3.6.1.22). Catalysed by NAD+ diphosphatase: nudC (HWN34_08770).
Nicotinate D-ribonucleotide <=> Nicotinate D-ribonucleoside. Nicotinate D-ribonucleotide + H2O <=> Nicotinate D-ribonucleoside + Orthophosphate (R03346, EC 3.1.3.5). Catalysed by 5'-nucleotidase: HWN34_16925; 5'-nucleotidase: HWN34_09435.
Nicotinate D-ribonucleoside <=> Nicotinate. Nicotinate D-ribonucleoside + Orthophosphate <=> Nicotinate + alpha-D-Ribose 1-phosphate + H+ (R02295, EC 2.4.2.1). Catalysed by purine-nucleoside phosphorylase: HWN34_20280.
NAD+ <=> NADP+. ATP + NAD+ <=> ADP + NADP+ (R00104, EC 2.7.1.23). Catalysed by NAD+ kinase: HWN34_25445.
NAD+ <=> Nicotinamide. NAD+ + Histone N6-acetyl-L-lysine + H2O <=> Nicotinamide + Histone-L-lysine + O-Acetyl-ADP-ribose + H+ (R10633, EC 2.3.1.286). Catalysed by NAD-dependent protein deacetylase/lipoamidase: HWN34_03230.
NAD+ <=> Nicotinamide. NAD+ + Protein N6-acetyl-L-lysine + H2O <=> Nicotinamide + Protein lysine + O-Acetyl-ADP-ribose + H+ (R10634, EC 2.3.1.286). Catalysed by NAD-dependent protein deacetylase/lipoamidase: HWN34_03230.
dGDP <=> dGTP. dGTP + Pyruvate <=> dGDP + Phosphoenolpyruvate (R01858, EC 2.7.1.40). Catalysed by pyruvate kinase: pyk.
dGDP <=> dGMP. ATP + dGMP <=> ADP + dGDP (R02090, EC 2.7.4.8). Catalysed by guanylate kinase: gmk.
dCDP <=> dCMP. ATP + dCMP <=> ADP + dCDP (R01665, EC 2.7.4.25). Catalysed by CMP/dCMP kinase: HWN34_25555.
Links Enzyme N6-(lipoyl)lysine + 4-Methyl-2-oxopentanoate and [Dihydrolipoyllysine-residue (2-methylpropanoyl)transferase] S-(3-methylbutanoyl)dihydrolipoyllysine. 4-Methyl-2-oxopentanoate + Enzyme N6-(lipoyl)lysine <=> [Dihydrolipoyllysine-residue (2-methylpropanoyl)transferase] S-(3-methylbutanoyl)dihydrolipoyllysine + CO2 (R01702, EC 1.2.4.4). Catalysed by 2-oxoisovalerate dehydrogenase E1 component subunit alpha: pdhA; 2-oxoisovalerate dehydrogenase E1 component subunit beta: HWN34_15635, HWN34_15700.
L-Alanine <=> Pyruvate. L-Alanine + NAD+ + H2O <=> Pyruvate + Ammonia + NADH + H+ (R00396, EC 1.4.1.1). Catalysed by alanine dehydrogenase: ald (HWN34_25500).
L-Alanine <=> L-Aspartate. L-Aspartate <=> L-Alanine + CO2 (R00397, EC 4.1.1.12). Catalysed by aspartate 4-decarboxylase: HWN34_21060.
L-Alanine <=> D-Alanine (R00401, EC 5.1.1.1). Catalysed by alanine racemase: alr (HWN34_19170).
Formate <=> CO2. Formate + NAD+ <=> H+ + CO2 + NADH (R00519, EC 1.17.1.9). Catalysed by formate dehydrogenase: HWN34_22545.
L-Citrulline <=> L-Arginine. L-Arginine + H2O <=> L-Citrulline + Ammonia (R00552, EC 3.5.3.6). Catalysed by arginine deiminase: HWN34_04690, HWN34_04770.
4-Guanidinobutanamide <=> 4-Guanidinobutanoate. 4-Guanidinobutanamide + H2O <=> 4-Guanidinobutanoate + Ammonia (R03180, EC 3.5.1.4). Catalysed by amidase: HWN34_04985, HWN34_10805, HWN34_27680.
D-Arginine <=> 5-Guanidino-2-oxopentanoate. D-Arginine + H2O + Oxygen <=> 5-Guanidino-2-oxopentanoate + Ammonia + Hydrogen peroxide (R02923, EC 1.4.3.3). Catalysed by D-amino-acid oxidase: HWN34_02430.
Indole <=> L-Tryptophan. L-Serine + Indole <=> L-Tryptophan + H2O (R00674, EC 4.2.1.20). Catalysed by tryptophan synthase alpha chain: HWN34_03275, HWN34_24465; tryptophan synthase beta chain: trpB.
Pyridoxal phosphate <=> Pyridoxamine phosphate. Pyridoxamine phosphate + H2O + Oxygen <=> Pyridoxal phosphate + Ammonia + Hydrogen peroxide (R00277, EC 1.4.3.5). Catalysed by pyridoxamine 5'-phosphate oxidase: HWN34_11790, pdxH.
D-Gluconic acid <=> 6-Phospho-D-gluconate. ATP + D-Gluconic acid <=> ADP + 6-Phospho-D-gluconate (R01737, EC 2.7.1.12). Catalysed by gluconokinase: HWN34_25990.
O-Phospho-L-serine <=> L-Cysteine. O-Phospho-L-serine + Hydrogen sulfide <=> L-Cysteine + Orthophosphate (R07274, EC 2.5.1.47). Catalysed by cysteine synthase: HWN34_01360.
Tryptamine <=> Indole-3-acetaldehyde. Tryptamine + H2O + Oxygen <=> Indole-3-acetaldehyde + Ammonia + Hydrogen peroxide (R02173, EC 1.4.3.4). Catalysed by monoamine oxidase: HWN34_27685.
Thymine <=> Thymidine. Thymidine + Orthophosphate <=> Thymine + 2-Deoxy-D-ribose 1-phosphate (R01570, EC 2.4.2.4). Catalysed by thymidine phosphorylase: HWN34_20120.
dTTP <=> dTMP. dTTP + H2O <=> dTMP + Diphosphate (R11323, EC 3.6.1.-). Catalysed by nucleoside triphosphate pyrophosphatase: maf.
Thymidine <=> dTMP. dTMP + H2O <=> Thymidine + Orthophosphate (R01569, EC 3.1.3.5). Catalysed by 5'-nucleotidase: HWN34_16925; 5'-nucleotidase: HWN34_09435.
7,8-Diaminononanoate <=> 8-Amino-7-(carboxyamino)nonanoate. 7,8-Diaminononanoate + CO2 <=> 8-Amino-7-(carboxyamino)nonanoate (R12933, EC 6.3.3.3). Catalysed by dethiobiotin synthetase: bioD.
3-Hydroxypimeloyl-CoA <=> 3-Oxopimeloyl-CoA. 3-Hydroxypimeloyl-CoA + NAD+ <=> 3-Oxopimeloyl-CoA + NADH + H+ (R05305, EC 1.1.1.35). Catalysed by 3-hydroxyacyl-CoA dehydrogenase / enoyl-CoA hydratase / 3-hydroxybutyryl-CoA epimerase: HWN34_02445.
3-Oxopimeloyl-CoA <=> Glutaryl-CoA. 3-Oxopimeloyl-CoA + CoA <=> Glutaryl-CoA + Acetyl-CoA (R05586, EC 2.3.1.16). Catalysed by acetyl-CoA acyltransferase: HWN34_04515.
Biotin <=> Biotinyl-5'-AMP. ATP + Biotin <=> Diphosphate + Biotinyl-5'-AMP (R01074, EC 6.3.4.15). Catalysed by BirA family transcriptional regulator, biotin operon repressor / biotin---[acetyl-CoA-carboxylase] ligase: HWN34_20340.
Biotinyl-5'-AMP <=> Holo-[carboxylase]. Biotinyl-5'-AMP + Apo-[carboxylase] <=> AMP + Holo-[carboxylase] (R05145, EC 6.3.4.15). Catalysed by BirA family transcriptional regulator, biotin operon repressor / biotin---[acetyl-CoA-carboxylase] ligase: HWN34_20340.
Urea <=> HCO3-. Urea + 2 H2O <=> HCO3- + 2 Ammonia (R13420, EC 3.5.1.5). Catalysed by urease subunit alpha: HWN34_07185, HWN34_22520, HWN34_28100; urease subunit beta: ureB (HWN34_22525), HWN34_28095; urease subunit gamma: HWN34_22530, HWN34_28090; urease subunit gamma/beta: HWN34_07190.
HCO3- <=> CO2. HCO3- + H+ <=> CO2 + H2O (R10092, EC 4.2.1.1). Catalysed by carbonic anhydrase: HWN34_13150, HWN34_14015, HWN34_24180.
alpha-Maltose 1-phosphate <=> Amylose. alpha-Maltose 1-phosphate + Amylose(n) <=> Orthophosphate + Amylose(n+2) (R09994, EC 2.4.99.16). Catalysed by starch synthase (maltosyl-transferring): HWN34_07650.
Starch <=> Dextrin. Starch <=> Dextrin + Maltose (R02112, EC 3.2.1.1). Catalysed by alpha-amylase: HWN34_23505; maltose alpha-D-glucosyltransferase / alpha-amylase: treS (HWN34_07655).
Maltodextrin <=> Maltose. Maltodextrin + H2O <=> Maltose (R11262, EC 3.2.1.1). Catalysed by alpha-amylase: HWN34_23505; maltose alpha-D-glucosyltransferase / alpha-amylase: treS.
Maltose <=> D-Glucose. Maltose + H2O <=> 2 D-Glucose (R00028, EC 3.2.1.20). Catalysed by alpha-glucosidase: HWN34_05835, HWN34_23495.
Maltose <=> alpha,alpha-Trehalose (R01557, EC 5.4.99.16). Catalysed by maltose alpha-D-glucosyltransferase / alpha-amylase: treS.
Maltose <=> D-Glucose. Amylose + n D-Glucose <=> n Maltose (R05196, EC 2.4.1.25). Catalysed by 4-alpha-glucanotransferase: malQ.
Maltose <=> alpha-Maltose 1-phosphate. ATP + Maltose <=> ADP + alpha-Maltose 1-phosphate (R09945, EC 2.7.1.175). Catalysed by maltokinase: HWN34_07660.
S-Adenosyl-L-homocysteine <=> S-Inosyl-L-homocysteine. S-Adenosyl-L-homocysteine + H2O <=> S-Inosyl-L-homocysteine + Ammonia (R00193, EC 3.5.4.28). Catalysed by 5-methylthioadenosine/S-adenosylhomocysteine deaminase: HWN34_05475.
4a-Hydroxytetrahydrobiopterin <=> Dihydrobiopterin. 4a-Hydroxytetrahydrobiopterin <=> Dihydrobiopterin + H2O (R04734, EC 4.2.1.96). Catalysed by 4a-hydroxytetrahydrobiopterin dehydratase: HWN34_02935.
Naringenin <=> Naringenin 7-O-beta-D-glucoside. Naringenin 7-O-beta-D-glucoside + H2O <=> Naringenin + beta-D-Glucose (R13081, EC 3.2.1.21). Catalysed by beta-glucosidase: HWN34_00275, HWN34_00560, HWN34_22770; beta-glucosidase: HWN34_10550, HWN34_19700, HWN34_21070, HWN34_28290.
Tyramine <=> 4-Hydroxyphenylacetaldehyde. Tyramine + H2O + Oxygen <=> 4-Hydroxyphenylacetaldehyde + Ammonia + Hydrogen peroxide (R02382, EC 1.4.3.4). Catalysed by monoamine oxidase: HWN34_27685.
L-2,4-Diaminobutanoate <=> 1,3-Diaminopropane. L-2,4-Diaminobutanoate <=> 1,3-Diaminopropane + CO2 (R07650, EC 4.1.1.86). Catalysed by L-2,4-diaminobutyrate decarboxylase: HWN34_21175, HWN34_24575.
Ectoine <=> 5-Hydroxyectoine. Ectoine + 2-Oxoglutarate + Oxygen <=> 5-Hydroxyectoine + Succinate + CO2 (R08050, EC 1.14.11.55). Catalysed by ectoine hydroxylase: thpD (HWN34_25040).
(S)-4-Hydroxymandelonitrile <=> Dhurrin. Dhurrin + H2O <=> (S)-4-Hydroxymandelonitrile + beta-D-Glucose (R10035, EC 3.2.1.21). Catalysed by beta-glucosidase: HWN34_00275, HWN34_00560, HWN34_22770; beta-glucosidase: HWN34_10550, HWN34_19700, HWN34_21070, HWN34_28290.
Sphinganine 1-phosphate <=> Ethanolamine phosphate. Sphinganine 1-phosphate <=> Ethanolamine phosphate + Hexadecanal (R02464, EC 4.1.2.27). Catalysed by sphinganine-1-phosphate aldolase: HWN34_21750.
Galactosylceramide <=> GM4. Galactosylceramide + N-Acetylneuraminate <=> GM4 + H2O (R04018, EC 3.2.1.18). Catalysed by sialidase-1: HWN34_28960.
Reduced FMN <=> FMN. Reduced FMN + NADP+ <=> FMN + NADPH + H+ (R05706, EC 1.5.1.38). Catalysed by FMN reductase: ssuE, HWN34_18085.
Reduced FMN <=> Prenylated FMNH2. Dimethylallyl phosphate + Reduced FMN <=> Prenylated FMNH2 + Orthophosphate (R11225, EC 2.5.1.129). Catalysed by flavin prenyltransferase: HWN34_18165.
L-Ribulose 5-phosphate <=> L-Ribulose. ATP + L-Ribulose <=> ADP + L-Ribulose 5-phosphate (R02439, EC 2.7.1.16). Catalysed by L-ribulokinase: araB.
Formaldehyde <=> Formate. Formaldehyde + NAD+ + H2O <=> Formate + NADH + H+ (R00604, EC 1.2.1.46). Catalysed by glutathione-independent formaldehyde dehydrogenase: HWN34_05245, HWN34_12730.
S-(Hydroxymethyl)glutathione <=> S-Formylglutathione. S-(Hydroxymethyl)glutathione + NAD+ <=> S-Formylglutathione + NADH + H+ (R06983, EC 1.1.1.284). Catalysed by S-(hydroxymethyl)glutathione dehydrogenase / alcohol dehydrogenase: HWN34_25850.
(GalNAc)2 (GlcA)1 (S)2 <=> DWA-2. G12336 + H2O <=> DWA-2 + N-Acetylgalactosamine 4-sulfate (R07825, EC 3.2.1.35). Catalysed by hyaluronoglucosaminidase: HWN34_11135, HWN34_21650.
Dopamine <=> 3,4-Dihydroxyphenylacetaldehyde. Dopamine + H2O + Oxygen <=> 3,4-Dihydroxyphenylacetaldehyde + Ammonia + Hydrogen peroxide (R04300, EC 1.4.3.4). Catalysed by monoamine oxidase: HWN34_27685.
3-Methoxytyramine <=> 3-Methoxy-4-hydroxyphenylacetaldehyde. 3-Methoxytyramine + H2O + Oxygen <=> 3-Methoxy-4-hydroxyphenylacetaldehyde + Hydrogen peroxide + Ammonia (R04890, EC 1.4.3.4). Catalysed by monoamine oxidase: HWN34_27685.
5-Oxoproline <=> L-Glutamate. ATP + 5-Oxoproline + 2 H2O <=> ADP + Orthophosphate + L-Glutamate (R00251, EC 3.5.2.9). Catalysed by 5-oxoprolinase (ATP-hydrolysing) subunit A: HWN34_29105.
Propanoate <=> Propanoyl-CoA. ATP + Propanoate + CoA <=> AMP + Diphosphate + Propanoyl-CoA (R00925, EC 6.2.1.1, 6.2.1.17). Catalysed by acetyl-CoA synthetase: HWN34_03925, acs; propionyl-CoA synthetase: HWN34_23230.
Propanoate <=> Propanoyl phosphate. ATP + Propanoate <=> ADP + Propanoyl phosphate (R01353, EC 2.7.2.1). Catalysed by acetate kinase: HWN34_07725.
D-Tagatose 6-phosphate <=> D-Tagatose 1,6-bisphosphate. D-Tagatose 6-phosphate + ATP <=> D-Tagatose 1,6-bisphosphate + ADP (R03236, EC 2.7.1.11). Catalysed by ATP-dependent phosphofructokinase / diphosphate-dependent phosphofructokinase: HWN34_07715, HWN34_28210.
myo-Inositol 4-phosphate <=> myo-Inositol. myo-Inositol 4-phosphate + H2O <=> myo-Inositol + Orthophosphate (R01186, EC 3.1.3.25). Catalysed by myo-inositol-1(or 4)-monophosphatase: HWN34_05745.
Glycerone <=> Glycerone phosphate. Phosphoenolpyruvate + Glycerone <=> Pyruvate + Glycerone phosphate (R01012, EC 2.7.1.121). Catalysed by phosphoenolpyruvate---glycerone phosphotransferase subunit DhaK: HWN34_23640; phosphoenolpyruvate---glycerone phosphotransferase subunit DhaL: dhaL (HWN34_23645).
Agmatine <=> N-Carbamoylputrescine. Agmatine + H2O <=> N-Carbamoylputrescine + Ammonia (R01416, EC 3.5.3.12). Catalysed by agmatine deiminase: HWN34_07180.
4-Aminobutyraldehyde <=> 4-Aminobutanoate. 4-Aminobutyraldehyde + NADP+ + H2O <=> 4-Aminobutanoate + NADPH + H+ (R01986, EC 1.2.1.3). Catalysed by aldehyde dehydrogenase (NAD+): HWN34_17415, HWN34_20255.
4-Aminobutyraldehyde <=> 4-Aminobutanoate. 4-Aminobutyraldehyde + NAD+ + H2O <=> 4-Aminobutanoate + NADH + H+ (R02549, EC 1.2.1.3). Catalysed by aldehyde dehydrogenase (NAD+): HWN34_17415, HWN34_20255.
Putrescine <=> N-Acetylputrescine. Acetyl-CoA + Putrescine <=> CoA + N-Acetylputrescine (R01154, EC 2.3.1.57). Catalysed by diamine N-acetyltransferase: HWN34_13130.
L-Noradrenaline <=> 3,4-Dihydroxymandelaldehyde. L-Noradrenaline + H2O + Oxygen <=> 3,4-Dihydroxymandelaldehyde + Ammonia + Hydrogen peroxide (R02532, EC 1.4.3.4). Catalysed by monoamine oxidase: HWN34_27685.
3,4-Dihydroxymandelaldehyde <=> L-Adrenaline. L-Adrenaline + H2O + Oxygen <=> 3,4-Dihydroxymandelaldehyde + Methylamine + Hydrogen peroxide (R02919, EC 1.4.3.4). Catalysed by monoamine oxidase: HWN34_27685.
L-Metanephrine <=> 3-Methoxy-4-hydroxyphenylglycolaldehyde. L-Metanephrine + H2O + Oxygen <=> 3-Methoxy-4-hydroxyphenylglycolaldehyde + Hydrogen peroxide + Methylamine (R04894, EC 1.4.3.4). Catalysed by monoamine oxidase: HWN34_27685.
3,4-Dihydroxymandelaldehyde <=> 3,4-Dihydroxyphenylethyleneglycol. 3,4-Dihydroxyphenylethyleneglycol + NAD+ <=> 3,4-Dihydroxymandelaldehyde + NADH + H+ (R04880, EC 1.1.1.1). Catalysed by S-(hydroxymethyl)glutathione dehydrogenase / alcohol dehydrogenase: HWN34_25850; alcohol dehydrogenase, propanol-preferring: HWN34_15880, HWN34_21375, adhP, HWN34_28735.
L-Normetanephrine <=> 3-Methoxy-4-hydroxyphenylglycolaldehyde. L-Normetanephrine + H2O + Oxygen <=> 3-Methoxy-4-hydroxyphenylglycolaldehyde + Ammonia + Hydrogen peroxide (R04893, EC 1.4.3.4). Catalysed by monoamine oxidase: HWN34_27685.
Creatinine <=> Creatine. Creatinine + H2O <=> Creatine (R01884, EC 3.5.2.10). Catalysed by creatinine amidohydrolase: HWN34_00490.
Creatinine <=> N-Methylhydantoin. Creatinine + H2O <=> N-Methylhydantoin + Ammonia (R02922, EC 3.5.4.21). Catalysed by cytosine/creatinine deaminase: HWN34_18715.
L-Glutamate 5-semialdehyde <=> L-Glutamate. L-Glutamate 5-semialdehyde + NAD+ + H2O <=> L-Glutamate + NADH + H+ (R00245, EC 1.2.1.88). Catalysed by 1-pyrroline-5-carboxylate dehydrogenase: pruA.
Parapyruvate <=> Pyruvate. Parapyruvate <=> 2 Pyruvate (R00008, EC 4.1.3.17). Catalysed by 4-hydroxy-4-methyl-2-oxoglutarate aldolase: HWN34_13780, ligK (HWN34_17300).
D-Galactose <=> D-Tagatose (R13545, EC 5.3.1.4). Catalysed by L-arabinose isomerase: araA.
Raffinose <=> Melibiose. Raffinose + H2O <=> Melibiose + D-Fructose (R02410, EC 3.2.1.26). Catalysed by beta-fructofuranosidase: HWN34_03815.
Stachyose <=> D-Gal alpha 1->6D-Gal alpha 1->6D-Glucose. Stachyose + H2O <=> D-Gal alpha 1->6D-Gal alpha 1->6D-Glucose + D-Fructose (R03635, EC 3.2.1.26). Catalysed by beta-fructofuranosidase: HWN34_03815.
sn-Glycerol 3-phosphate <=> Glycerol. sn-Glycerol 3-phosphate + H2O <=> Glycerol + Orthophosphate (R00841, EC 3.1.3.21). Catalysed by glycerol-1-phosphatase: HWN34_25425.
sn-Glycerol 3-phosphate <=> Glycerone phosphate. sn-Glycerol 3-phosphate + NAD+ <=> Glycerone phosphate + NADH + H+ (R00842, EC 1.1.1.94). Catalysed by glycerol-3-phosphate dehydrogenase (NAD(P)+): HWN34_06920.
sn-Glycerol 3-phosphate <=> Glycerone phosphate. sn-Glycerol 3-phosphate + NADP+ <=> Glycerone phosphate + NADPH + H+ (R00844, EC 1.1.1.94). Catalysed by glycerol-3-phosphate dehydrogenase (NAD(P)+): HWN34_06920.
sn-Glycerol 3-phosphate <=> Glycerol. ATP + Glycerol <=> ADP + sn-Glycerol 3-phosphate (R00847, EC 2.7.1.30). Catalysed by glycerol kinase: glpK (HWN34_26105), glpK (HWN34_29035).
sn-Glycerol 3-phosphate <=> Glycerone phosphate. sn-Glycerol 3-phosphate + FAD <=> Glycerone phosphate + FADH2 (R00848, EC 1.1.5.3). Catalysed by glycerol-3-phosphate dehydrogenase: HWN34_19295, HWN34_26100, HWN34_29495.
Acylglycerone phosphate <=> O-Alkylglycerone phosphate. Acylglycerone phosphate + Long-chain alcohol <=> O-Alkylglycerone phosphate + Long-chain acid anion (R04311, EC 2.5.1.26). Catalysed by alkyldihydroxyacetonephosphate synthase: HWN34_29490.
1,2-Diacyl-sn-glycerol <=> Phosphatidate. ATP + 1,2-Diacyl-sn-glycerol <=> ADP + Phosphatidate (R02240, EC 2.7.1.107). Catalysed by diacylglycerol kinase (ATP): HWN34_26245.
N-Acetyl-D-glucosamine 6-phosphate <=> D-Glucosamine 6-phosphate. N-Acetyl-D-glucosamine 6-phosphate + H2O <=> D-Glucosamine 6-phosphate + Acetate (R02059, EC 3.5.1.25). Catalysed by N-acetylglucosamine-6-phosphate deacetylase: nagA (HWN34_12675).
N-Acetyl-D-glucosamine 6-phosphate <=> N-Acetyl-D-mannosamine 6-phosphate (R02087, EC 5.1.3.9). Catalysed by N-acylglucosamine-6-phosphate 2-epimerase: HWN34_28975.
N-Acetyl-D-glucosamine 6-phosphate <=> N-Acetylmuramic acid 6-phosphate. (R)-Lactate + N-Acetyl-D-glucosamine 6-phosphate <=> N-Acetylmuramic acid 6-phosphate + H2O (R08555, EC 4.2.1.126). Catalysed by N-acetylmuramic acid 6-phosphate etherase: murQ (HWN34_12560).
cis-4-Hydroxy-D-proline <=> 1-Pyrroline-4-hydroxy-2-carboxylate. cis-4-Hydroxy-D-proline + Oxygen <=> 1-Pyrroline-4-hydroxy-2-carboxylate + Hydrogen peroxide (R04221, EC 1.4.3.3). Catalysed by D-amino-acid oxidase: HWN34_02430.
1-Aminocyclopropane-1-carboxylate <=> 2-Oxobutanoate. 1-Aminocyclopropane-1-carboxylate + H2O <=> 2-Oxobutanoate + Ammonia (R00997, EC 3.5.99.7). Catalysed by 1-aminocyclopropane-1-carboxylate deaminase: HWN34_22165.
Globotriaosylceramide <=> Globoside. H2O + Globoside <=> N-Acetyl-D-galactosamine + Globotriaosylceramide (R05963, EC 3.2.1.52). Catalysed by hexosaminidase: HWN34_09850, HWN34_19925.
GM3 <=> GM2. GM2 + H2O <=> GM3 + N-Acetyl-D-galactosamine (R06004, EC 3.2.1.52). Catalysed by hexosaminidase: HWN34_09850, HWN34_19925.
CDP-diacylglycerol <=> Phosphatidylglycerophosphate. CDP-diacylglycerol + sn-Glycerol 3-phosphate <=> CMP + Phosphatidylglycerophosphate (R01801, EC 2.7.8.5). Catalysed by CDP-diacylglycerol---glycerol-3-phosphate 3-phosphatidyltransferase: pgsA (HWN34_06230).
CDP-diacylglycerol + Phosphatidylglycerol <=> Cardiolipin. Phosphatidylglycerol + CDP-diacylglycerol <=> Cardiolipin + CMP (R02030, EC 2.7.8.41). Catalysed by cardiolipin synthase (CMP-forming): HWN34_27520.
Cardiolipin <=> Phosphatidylglycerol. 2 Phosphatidylglycerol <=> Cardiolipin + Glycerol (R07390, EC 2.7.8.-). Catalysed by cardiolipin synthase A/B: HWN34_23625.
D-Glucose 6-phosphate <=> D-Glucose. ATP + D-Glucose <=> ADP + D-Glucose 6-phosphate (R00299, EC 2.7.1.2). Catalysed by glucokinase: HWN34_01425, HWN34_03665, HWN34_12670, HWN34_24015, HWN34_28970.
D-Glucose 6-phosphate <=> D-Fructose 6-phosphate (R00771, EC 5.3.1.9). Catalysed by glucose-6-phosphate isomerase: pgi.
D-Glucose 6-phosphate <=> 1D-myo-Inositol 3-phosphate (R07324, EC 5.5.1.4). Catalysed by myo-inositol-1-phosphate synthase: HWN34_02835, HWN34_15290.
D-Ornithine <=> 5-Amino-2-oxopentanoic acid. D-Ornithine + H2O + Oxygen <=> 5-Amino-2-oxopentanoic acid + Ammonia + Hydrogen peroxide (R02457, EC 1.4.3.3). Catalysed by D-amino-acid oxidase: HWN34_02430.
D-Ornithine <=> D-Arginine. D-Arginine + H2O <=> D-Ornithine + Urea (R02458, EC 3.5.3.10). Catalysed by guanidinobutyrase / D-arginase: speB (HWN34_21325).
Lactosylceramide sulfate <=> Gangliotriaosylceramide-II3 sulfate. Gangliotriaosylceramide-II3 sulfate + H2O <=> Lactosylceramide sulfate + N-Acetyl-D-galactosamine (R12963, EC 3.2.1.52). Catalysed by hexosaminidase: HWN34_09850, HWN34_19925.
Glutathione <=> Cys-Gly. Glutathione + H2O <=> Cys-Gly + L-Glutamate (R00494, EC 3.4.19.13). Catalysed by gamma-glutamyltranspeptidase / glutathione hydrolase: HWN34_03310, ggt (HWN34_03360).
Cys-Gly <=> Glycine + L-Cysteine. Cys-Gly + H2O <=> L-Cysteine + Glycine (R00899, EC 3.4.11.1, 3.4.11.2). Catalysed by leucyl aminopeptidase: HWN34_23760; aminopeptidase N: pepN (HWN34_21715), pepN (HWN34_21740), pepN (HWN34_24570).
Glutathione <=> (5-L-Glutamyl)-L-amino acid. Glutathione + L-Amino acid <=> Cys-Gly + (5-L-Glutamyl)-L-amino acid (R01262, EC 2.3.2.2). Catalysed by gamma-glutamyltranspeptidase / glutathione hydrolase: HWN34_03310, ggt.
R-S-Glutathione <=> R-S-Cysteinylglycine. R-S-Glutathione + H2O <=> R-S-Cysteinylglycine + L-Glutamate (R03916, EC 2.3.2.2). Catalysed by gamma-glutamyltranspeptidase / glutathione hydrolase: HWN34_03310, ggt.
R-S-Cysteinylglycine <=> S-Substituted L-cysteine. R-S-Cysteinylglycine + H2O <=> S-Substituted L-cysteine + Glycine (R04951, EC 3.4.11.1, 3.4.11.2). Catalysed by leucyl aminopeptidase: HWN34_23760; aminopeptidase N: pepN.
Glutathione disulfide <=> Glutathione. Hydrogen peroxide + 2 Glutathione <=> Glutathione disulfide + 2 H2O (R00274, EC 1.11.1.9). Catalysed by glutathione peroxidase: HWN34_04310.
L-Fuculose 1-phosphate <=> Glycerone phosphate. L-Fuculose 1-phosphate <=> Glycerone phosphate + (S)-Lactaldehyde (R02262, EC 4.1.2.17). Catalysed by L-fuculose-phosphate aldolase: HWN34_25125.
Nitroalkane <=> Nitrite. Ethylnitronate + Oxygen + Reduced FMN <=> Acetaldehyde + Nitrite + FMN + H2O (R00025, EC 1.13.12.16). Catalysed by nitronate monooxygenase: HWN34_22125.
Peptide <=> L-Proline. Peptide + H2O <=> L-Proline + Peptide (R00135, EC 3.4.11.5). Catalysed by proline iminopeptidase: pip (HWN34_00730).
4-Carboxy-4-hydroxy-2-oxoadipate <=> Oxaloacetate. 4-Carboxy-4-hydroxy-2-oxoadipate <=> Oxaloacetate + Pyruvate (R00350, EC 4.1.3.17). Catalysed by 4-hydroxy-4-methyl-2-oxoglutarate aldolase: HWN34_13780, ligK.
4-Hydroxy-2-oxoglutarate <=> Glyoxylate. 4-Hydroxy-2-oxoglutarate <=> Pyruvate + Glyoxylate (R00470, EC 4.1.3.42). Catalysed by 2-dehydro-3-deoxyphosphogluconate aldolase / (4S)-4-hydroxy-2-oxoglutarate aldolase: HWN34_00145, eda.
L-Asparagine <=> L-Aspartate. L-Asparagine + H2O <=> L-Aspartate + Ammonia (R00485, EC 3.5.1.1). Catalysed by L-asparaginase: HWN34_05180.
Nitrile <=> Ammonia. Nitrile + 2 H2O <=> Carboxylate + Ammonia (R00540, EC 3.5.5.1). Catalysed by nitrilase: HWN34_07540.
ITP <=> IMP. ITP + H2O <=> IMP + Diphosphate (R00720, EC 3.6.1.66). Catalysed by XTP/dITP diphosphohydrolase: rdgB.
ITP <=> IDP. ATP + IDP <=> ADP + ITP (R00722, EC 2.7.4.6). Catalysed by nucleoside-diphosphate kinase: ndk.
Ethanol <=> Acetaldehyde. Ethanol + NADP+ <=> Acetaldehyde + NADPH + H+ (R00746, EC 1.1.1.2). Catalysed by alcohol dehydrogenase (NADP+): HWN34_20385.
Ethanol <=> Acetaldehyde. Ethanol + NAD+ <=> Acetaldehyde + NADH + H+ (R00754, EC 1.1.1.1). Catalysed by S-(hydroxymethyl)glutathione dehydrogenase / alcohol dehydrogenase: HWN34_25850; alcohol dehydrogenase, propanol-preferring: HWN34_15880, HWN34_21375, adhP, HWN34_28735.
Dolichyl phosphate D-mannose <=> GDP-mannose + Dolichyl phosphate. GDP-mannose + Dolichyl phosphate <=> GDP + Dolichyl phosphate D-mannose (R01009, EC 2.4.1.83). Catalysed by dolichol-phosphate mannosyltransferase: HWN34_27350.
D-Ribose <=> D-Ribose 5-phosphate. ATP + D-Ribose <=> ADP + D-Ribose 5-phosphate (R01051, EC 2.7.1.15). Catalysed by ribokinase: HWN34_02750, HWN34_24490.
O-Acetyl-L-homoserine <=> L-Homocysteine. O-Acetyl-L-homoserine + Hydrogen sulfide <=> L-Homocysteine + Acetate (R01287, EC 2.5.1.49). Catalysed by O-acetylhomoserine (thiol)-lyase: HWN34_05010.
5-Methylcytosine <=> Thymine. 5-Methylcytosine + H2O <=> Thymine + Ammonia (R01411, EC 3.5.4.1). Catalysed by cytosine/creatinine deaminase: HWN34_18715.
D-Xylose <=> D-Xylulose (R01432, EC 5.3.1.5). Catalysed by xylose isomerase: xylA.
Cob(I)alamin <=> Cobamide coenzyme. ATP + Cob(I)alamin <=> Triphosphate + Cobamide coenzyme (R01492, EC 2.5.1.17). Catalysed by cob(I)alamin adenosyltransferase: HWN34_07945; cob(I)alamin adenosyltransferase: cobO.
Deoxycytidine <=> dCMP. dCMP + H2O <=> Deoxycytidine + Orthophosphate (R01664, EC 3.1.3.5). Catalysed by 5'-nucleotidase: HWN34_16925; 5'-nucleotidase: HWN34_09435.
Pyridoxal <=> Pyridoxine. Pyridoxine + NADP+ <=> Pyridoxal + NADPH + H+ (R01708, EC 1.1.1.65). Catalysed by pyridoxine 4-dehydrogenase: HWN34_01020, HWN34_12570.
Pyridoxal <=> Pyridoxamine. Pyridoxamine + H2O + Oxygen <=> Pyridoxal + Ammonia + Hydrogen peroxide (R01710, EC 1.4.3.5). Catalysed by pyridoxamine 5'-phosphate oxidase: HWN34_11790, pdxH.
Pyridoxal <=> Pyridoxine. Pyridoxine + Oxygen <=> Pyridoxal + Hydrogen peroxide (R01711, EC 1.4.3.5). Catalysed by pyridoxamine 5'-phosphate oxidase: HWN34_11790, pdxH.
